Pathway: Biosynthesis of secondary metabolites - Sulfurospirillum diekertiae JPD-1 (part 1 of 2)
KEGG pathway sulj01110
Organism: Sulfurospirillum diekertiae JPD-1 (Prokaryotes > Bacteria > Campylobacterota > Sulfurospirillum)
The steps and any description are KEGG's general ones. This genome's genes are matched to them by orthology.
Class: Pathway map

Valine/isoleucine biosynthesis, pyruvate => valine / 2-oxobutanoate => isoleucine (module M00019, complete in this genome)
(1) Pyruvate <=> (S)-2-Acetolactate. (S)-2-Acetolactate + CO2 <=> 2 Pyruvate (R00226, EC 2.2.1.6). Catalysed by acetolactate synthase I/II/III large subunit: SJPD1_1612, SJPD1_2233; acetolactate synthase I/III small subunit: SJPD1_1613.
(2) (S)-2-Acetolactate <=> 3-Hydroxy-3-methyl-2-oxobutanoic acid (R05071, EC 1.1.1.86). Catalysed by ketol-acid reductoisomerase: SJPD1_1158.
(3) 3-Hydroxy-3-methyl-2-oxobutanoic acid <=> (R)-2,3-Dihydroxy-3-methylbutanoate. (R)-2,3-Dihydroxy-3-methylbutanoate + NADP+ <=> 3-Hydroxy-3-methyl-2-oxobutanoic acid + NADPH + H+ (R04440, EC 1.1.1.86). Catalysed by ketol-acid reductoisomerase: SJPD1_1158.
* Alternative to steps 2-3: (S)-2-Acetolactate => (R)-2,3-Dihydroxy-3-methylbutanoate. (R)-2,3-Dihydroxy-3-methylbutanoate + NADP+ <=> (S)-2-Acetolactate + NADPH + H+ (R04439, EC 1.1.1.86). Catalysed by ketol-acid reductoisomerase: SJPD1_1158.
(4) (R)-2,3-Dihydroxy-3-methylbutanoate <=> 3-Methyl-2-oxobutanoic acid. (R)-2,3-Dihydroxy-3-methylbutanoate <=> 3-Methyl-2-oxobutanoic acid + H2O (R04441, EC 4.2.1.9). Catalysed by dihydroxy-acid dehydratase: SJPD1_0074.
(5) 3-Methyl-2-oxobutanoic acid <=> L-Valine. L-Valine + 2-Oxoglutarate <=> 3-Methyl-2-oxobutanoic acid + L-Glutamate (R01214, EC 2.6.1.42). Catalysed by branched-chain amino acid aminotransferase: SJPD1_0213.
(6) New starting compound: 2-Oxobutanoate <=> (S)-2-Aceto-2-hydroxybutanoate. Pyruvate + 2-Oxobutanoate <=> (S)-2-Aceto-2-hydroxybutanoate + CO2 (R08648, EC 2.2.1.6). Catalysed by acetolactate synthase I/II/III large subunit: SJPD1_1612, SJPD1_2233; acetolactate synthase I/III small subunit: SJPD1_1613.
(7) (S)-2-Aceto-2-hydroxybutanoate <=> (R)-3-Hydroxy-3-methyl-2-oxopentanoate (R05069, EC 1.1.1.86). Catalysed by ketol-acid reductoisomerase: SJPD1_1158.
(8) (R)-3-Hydroxy-3-methyl-2-oxopentanoate <=> (R)-2,3-Dihydroxy-3-methylpentanoate. (R)-2,3-Dihydroxy-3-methylpentanoate + NADP+ <=> (R)-3-Hydroxy-3-methyl-2-oxopentanoate + NADPH + H+ (R05068, EC 1.1.1.86). Catalysed by ketol-acid reductoisomerase: SJPD1_1158.
(9) (R)-2,3-Dihydroxy-3-methylpentanoate <=> (S)-3-Methyl-2-oxopentanoic acid. (R)-2,3-Dihydroxy-3-methylpentanoate <=> (S)-3-Methyl-2-oxopentanoic acid + H2O (R05070, EC 4.2.1.9). Catalysed by dihydroxy-acid dehydratase: SJPD1_0074.
(10) (S)-3-Methyl-2-oxopentanoic acid <=> L-Isoleucine. L-Isoleucine + 2-Oxoglutarate <=> (S)-3-Methyl-2-oxopentanoic acid + L-Glutamate (R02199, EC 2.6.1.42). Catalysed by branched-chain amino acid aminotransferase: SJPD1_0213.

Histidine biosynthesis, PRPP => histidine (module M00026, complete in this genome)
(1) 5-Phospho-alpha-D-ribose 1-diphosphate <=> 1-(5-Phospho-D-ribosyl)-ATP. 1-(5-Phospho-D-ribosyl)-ATP + Diphosphate <=> ATP + 5-Phospho-alpha-D-ribose 1-diphosphate (R01071, EC 2.4.2.17). Catalysed by ATP phosphoribosyltransferase: SJPD1_0702.
(2) 1-(5-Phospho-D-ribosyl)-ATP <=> Phosphoribosyl-AMP. 1-(5-Phospho-D-ribosyl)-ATP + H2O <=> Phosphoribosyl-AMP + Diphosphate (R04035, EC 3.6.1.31). Catalysed by phosphoribosyl-AMP cyclohydrolase / phosphoribosyl-ATP pyrophosphohydrolase: SJPD1_0211.
(3) Phosphoribosyl-AMP <=> 5-(5-Phospho-D-ribosylaminoformimino)-1-(5-phosphoribosyl)-imidazole-4-carboxamide. Phosphoribosyl-AMP + H2O <=> 5-(5-Phospho-D-ribosylaminoformimino)-1-(5-phosphoribosyl)-imidazole-4-carboxamide (R04037, EC 3.5.4.19). Catalysed by phosphoribosyl-AMP cyclohydrolase / phosphoribosyl-ATP pyrophosphohydrolase: SJPD1_0211.
(4) 5-(5-Phospho-D-ribosylaminoformimino)-1-(5-phosphoribosyl)-imidazole-4-carboxamide <=> N-(5'-Phospho-D-1'-ribulosylformimino)-5-amino-1-(5''-phospho-D-ribosyl)-4-imidazolecarboxamide (R04640, EC 5.3.1.16). Catalysed by phosphoribosylformimino-5-aminoimidazole carboxamide ribotide isomerase: SJPD1_2221.
(5) N-(5'-Phospho-D-1'-ribulosylformimino)-5-amino-1-(5''-phospho-D-ribosyl)-4-imidazolecarboxamide <=> D-erythro-1-(Imidazol-4-yl)glycerol 3-phosphate. N-(5'-Phospho-D-1'-ribulosylformimino)-5-amino-1-(5''-phospho-D-ribosyl)-4-imidazolecarboxamide + L-Glutamine <=> D-erythro-1-(Imidazol-4-yl)glycerol 3-phosphate + 1-(5'-Phosphoribosyl)-5-amino-4-imidazolecarboxamide + L-Glutamate (R04558, EC 4.3.2.10). Catalysed by imidazole glycerol-phosphate synthase subunit HisF: SJPD1_0094, SJPD1_2801; imidazole glycerol-phosphate synthase subunit HisH: SJPD1_2222, SJPD1_2800.
(6) D-erythro-1-(Imidazol-4-yl)glycerol 3-phosphate <=> 3-(Imidazol-4-yl)-2-oxopropyl phosphate. D-erythro-1-(Imidazol-4-yl)glycerol 3-phosphate <=> 3-(Imidazol-4-yl)-2-oxopropyl phosphate + H2O (R03457, EC 4.2.1.19). Catalysed by imidazoleglycerol-phosphate dehydratase: SJPD1_0813.
(7) 3-(Imidazol-4-yl)-2-oxopropyl phosphate <=> L-Histidinol phosphate. L-Histidinol phosphate + 2-Oxoglutarate <=> 3-(Imidazol-4-yl)-2-oxopropyl phosphate + L-Glutamate (R03243, EC 2.6.1.9). Catalysed by histidinol-phosphate aminotransferase: SJPD1_0253.
(8) L-Histidinol phosphate <=> L-Histidinol. L-Histidinol phosphate + H2O <=> L-Histidinol + Orthophosphate (R03013, EC 3.1.3.15). Catalysed by histidinol-phosphatase (PHP family): SJPD1_2048.
(9) L-Histidinol <=> L-Histidinal. L-Histidinol + NAD+ <=> L-Histidinal + NADH + H+ (R03012, EC 1.1.1.23). Catalysed by histidinol dehydrogenase: SJPD1_1698.
(10) L-Histidinal <=> L-Histidine. L-Histidinal + H2O + NAD+ <=> L-Histidine + NADH + H+ (R01163, EC 1.1.1.23). Catalysed by histidinol dehydrogenase: SJPD1_1698.

Heme biosynthesis, plants and bacteria, glutamate => heme (module M00121, complete in this genome)
(1) L-Glutamate <=> L-Glutamyl-tRNA(Glu). tRNA(Glu) + L-Glutamate + ATP <=> L-Glutamyl-tRNA(Glu) + Diphosphate + AMP (R05578, EC 6.1.1.17). Catalysed by glutamyl-tRNA synthetase: SJPD1_0832, SJPD1_2780.
(2) L-Glutamyl-tRNA(Glu) <=> (S)-4-Amino-5-oxopentanoate. L-Glutamyl-tRNA(Glu) + NADPH + H+ <=> (S)-4-Amino-5-oxopentanoate + tRNA(Glu) + NADP+ (R04109, EC 1.2.1.70). Catalysed by glutamyl-tRNA reductase: SJPD1_1687.
(3) (S)-4-Amino-5-oxopentanoate <=> 5-Aminolevulinate. 5-Aminolevulinate <=> (S)-4-Amino-5-oxopentanoate (R02272, EC 5.4.3.8). Catalysed by glutamate-1-semialdehyde 2,1-aminomutase: SJPD1_1137.
(4) 5-Aminolevulinate <=> Porphobilinogen. 2 5-Aminolevulinate <=> Porphobilinogen + 2 H2O (R00036, EC 4.2.1.24). Catalysed by porphobilinogen synthase: SJPD1_0493.
(5) Porphobilinogen <=> Hydroxymethylbilane. 4 Porphobilinogen + H2O <=> Hydroxymethylbilane + 4 Ammonia (R00084, EC 2.5.1.61). Catalysed by hydroxymethylbilane synthase: SJPD1_1683.
(6) Hydroxymethylbilane <=> Uroporphyrinogen III. Hydroxymethylbilane <=> Uroporphyrinogen III + H2O (R03165, EC 4.2.1.75). Catalysed by uroporphyrinogen-III synthase: SJPD1_0713; uroporphyrinogen III methyltransferase / synthase: SJPD1_1540.
(7) Uroporphyrinogen III <=> Coproporphyrinogen III. Uroporphyrinogen III <=> Coproporphyrinogen III + 4 CO2 (R03197, EC 4.1.1.37). Catalysed by uroporphyrinogen decarboxylase: SJPD1_0369.
(8) Coproporphyrinogen III <=> Protoporphyrinogen IX. Coproporphyrinogen III + 2 S-Adenosyl-L-methionine <=> Protoporphyrinogen IX + 2 CO2 + 2 L-Methionine + 2 5'-Deoxyadenosine (R06895, EC 1.3.98.3). Catalysed by oxygen-independent coproporphyrinogen III oxidase: SJPD1_0496.
(9) Protoporphyrinogen IX => Protoporphyrin. Protoporphyrinogen IX + 3 Acceptor <=> Protoporphyrin + 3 Reduced acceptor (R12605, EC 1.3.99.-). Catalysed by protoporphyrinogen IX oxidase: SJPD1_0566, SJPD1_0749, SJPD1_1075, SJPD1_1671.
(10) Protoporphyrin <=> Heme. Protoporphyrin + Fe2+ <=> Heme + 2 H+ (R00310, EC 4.98.1.1). Catalysed by protoporphyrin/coproporphyrin ferrochelatase: SJPD1_2064.

Siroheme biosynthesis, glutamyl-tRNA => siroheme (module M00846, complete in this genome)
(1) L-Glutamyl-tRNA(Glu) <=> (S)-4-Amino-5-oxopentanoate. Reaction R04109 (SJPD1_1687), as in step 2 of module M00121.
(2) (S)-4-Amino-5-oxopentanoate <=> 5-Aminolevulinate. Reaction R02272 (SJPD1_1137), as in step 3 of module M00121.
(3) 5-Aminolevulinate <=> Porphobilinogen. Reaction R00036 (SJPD1_0493), as in step 4 of module M00121.
(4) Porphobilinogen <=> Hydroxymethylbilane. Reaction R00084 (SJPD1_1683), as in step 5 of module M00121.
(5) Hydroxymethylbilane <=> Uroporphyrinogen III. Reaction R03165 (SJPD1_0713, SJPD1_1540), as in step 6 of module M00121.
(6) Uroporphyrinogen III <=> Precorrin 2. 2 S-Adenosyl-L-methionine + Uroporphyrinogen III <=> 2 S-Adenosyl-L-homocysteine + Precorrin 2 (R03194, EC 2.1.1.107). Catalysed by uroporphyrin-III C-methyltransferase / precorrin-2 dehydrogenase / sirohydrochlorin ferrochelatase: SJPD1_2764; uroporphyrinogen III methyltransferase / synthase: SJPD1_1540.
(7) Precorrin 2 <=> Sirohydrochlorin. Precorrin 2 + NAD+ <=> Sirohydrochlorin + NADH + H+ (R03947, EC 1.3.1.76). Catalysed by uroporphyrin-III C-methyltransferase / precorrin-2 dehydrogenase / sirohydrochlorin ferrochelatase: SJPD1_2764; precorrin-2 dehydrogenase: SJPD1_1544.
(8) Sirohydrochlorin <=> Siroheme. Siroheme + 2 H+ <=> Fe2+ + Sirohydrochlorin (R02864, EC 4.99.1.4). Catalysed by uroporphyrin-III C-methyltransferase / precorrin-2 dehydrogenase / sirohydrochlorin ferrochelatase: SJPD1_2764.

Shikimate pathway, phosphoenolpyruvate + erythrose-4P => chorismate (module M00022, complete in this genome)
(1) Phosphoenolpyruvate + D-Erythrose 4-phosphate <=> 2-Dehydro-3-deoxy-D-arabino-heptonate 7-phosphate. Phosphoenolpyruvate + D-Erythrose 4-phosphate + H2O <=> 2-Dehydro-3-deoxy-D-arabino-heptonate 7-phosphate + Orthophosphate (R01826, EC 2.5.1.54). Catalysed by 3-deoxy-7-phosphoheptulonate synthase: SJPD1_1589.
(2) 2-Dehydro-3-deoxy-D-arabino-heptonate 7-phosphate <=> 3-Dehydroquinate. 2-Dehydro-3-deoxy-D-arabino-heptonate 7-phosphate <=> 3-Dehydroquinate + Orthophosphate (R03083, EC 4.2.3.4). Catalysed by 3-dehydroquinate synthase: SJPD1_1656.
(3) 3-Dehydroquinate <=> 3-Dehydroshikimate. 3-Dehydroquinate <=> 3-Dehydroshikimate + H2O (R03084, EC 4.2.1.10). Catalysed by 3-dehydroquinate dehydratase II: SJPD1_0340.
(4) 3-Dehydroshikimate <=> Shikimate. Shikimate + NADP+ <=> 3-Dehydroshikimate + NADPH + H+ (R02413, EC 1.1.1.25). Catalysed by shikimate dehydrogenase: SJPD1_0687.
(5) Shikimate <=> Shikimate 3-phosphate. ATP + Shikimate <=> ADP + Shikimate 3-phosphate (R02412, EC 2.7.1.71). Catalysed by shikimate kinase: SJPD1_2211.
(6) Shikimate 3-phosphate <=> 5-O-(1-Carboxyvinyl)-3-phosphoshikimate. Phosphoenolpyruvate + Shikimate 3-phosphate <=> Orthophosphate + 5-O-(1-Carboxyvinyl)-3-phosphoshikimate (R03460, EC 2.5.1.19). Catalysed by 3-phosphoshikimate 1-carboxyvinyltransferase: SJPD1_0728.
(7) 5-O-(1-Carboxyvinyl)-3-phosphoshikimate <=> Chorismate. 5-O-(1-Carboxyvinyl)-3-phosphoshikimate <=> Chorismate + Orthophosphate (R01714, EC 4.2.3.5). Catalysed by chorismate synthase: SJPD1_2445.

Tryptophan biosynthesis, chorismate => tryptophan (module M00023, complete in this genome)
(1) Chorismate <=> Anthranilate. Chorismate + Ammonia <=> Anthranilate + Pyruvate + H2O (R00985, EC 4.1.3.27). Catalysed by anthranilate synthase component I: SJPD1_0688; anthranilate synthase component II: SJPD1_2083. Alternatively: Chorismate + L-Glutamine <=> Anthranilate + Pyruvate + L-Glutamate (R00986, EC 4.1.3.27). Catalysed by anthranilate synthase component I: SJPD1_0688; anthranilate synthase component II: SJPD1_2083.
(2) Anthranilate <=> N-(5-Phospho-D-ribosyl)anthranilate. N-(5-Phospho-D-ribosyl)anthranilate + Diphosphate <=> Anthranilate + 5-Phospho-alpha-D-ribose 1-diphosphate (R01073, EC 2.4.2.18). Catalysed by anthranilate phosphoribosyltransferase: SJPD1_1480.
(3) N-(5-Phospho-D-ribosyl)anthranilate <=> 1-(2-Carboxyphenylamino)-1-deoxy-D-ribulose 5-phosphate (R03509, EC 5.3.1.24). Catalysed by phosphoribosylanthranilate isomerase: SJPD1_1992.
(4) 1-(2-Carboxyphenylamino)-1-deoxy-D-ribulose 5-phosphate <=> Indoleglycerol phosphate. 1-(2-Carboxyphenylamino)-1-deoxy-D-ribulose 5-phosphate <=> Indoleglycerol phosphate + CO2 + H2O (R03508, EC 4.1.1.48). Catalysed by indole-3-glycerol phosphate synthase: SJPD1_1599.
(5) Indoleglycerol phosphate <=> L-Tryptophan. L-Serine + Indoleglycerol phosphate <=> L-Tryptophan + D-Glyceraldehyde 3-phosphate + H2O (R02722, EC 4.2.1.20). Catalysed by tryptophan synthase alpha chain: SJPD1_0515; tryptophan synthase beta chain: SJPD1_1129, SJPD1_2128.

Threonine biosynthesis, aspartate => homoserine => threonine (module M00018, complete in this genome)
(1) L-Aspartate <=> 4-Phospho-L-aspartate. ATP + L-Aspartate <=> ADP + 4-Phospho-L-aspartate (R00480, EC 2.7.2.4). Catalysed by aspartate kinase: SJPD1_1739.
(2) 4-Phospho-L-aspartate <=> L-Aspartate 4-semialdehyde. L-Aspartate 4-semialdehyde + Orthophosphate + NADP+ <=> 4-Phospho-L-aspartate + NADPH + H+ (R02291, EC 1.2.1.11). Catalysed by aspartate-semialdehyde dehydrogenase: SJPD1_0367.
(3) L-Aspartate 4-semialdehyde <=> L-Homoserine. L-Homoserine + NAD+ <=> L-Aspartate 4-semialdehyde + NADH + H+ (R01773, EC 1.1.1.3). Catalysed by homoserine dehydrogenase: SJPD1_0202. Alternatively: L-Homoserine + NADP+ <=> L-Aspartate 4-semialdehyde + NADPH + H+ (R01775, EC 1.1.1.3). Catalysed by homoserine dehydrogenase: SJPD1_0202.
(4) L-Homoserine <=> O-Phospho-L-homoserine. ATP + L-Homoserine <=> ADP + O-Phospho-L-homoserine (R01771, EC 2.7.1.39). Catalysed by homoserine kinase: SJPD1_0290.
(5) O-Phospho-L-homoserine <=> L-Threonine. O-Phospho-L-homoserine + H2O <=> L-Threonine + Orthophosphate (R01466, EC 4.2.3.1). Catalysed by threonine synthase: SJPD1_1713.

Pantothenate biosynthesis, valine/L-aspartate => pantothenate (module M00119, complete in this genome)
(1) L-Valine <=> 3-Methyl-2-oxobutanoic acid. Reaction R01214 (SJPD1_0213), as in step 5 of module M00019.
(2) 3-Methyl-2-oxobutanoic acid <=> 2-Dehydropantoate. 5,10-Methylenetetrahydrofolate + 3-Methyl-2-oxobutanoic acid + H2O <=> Tetrahydrofolate + 2-Dehydropantoate (R01226, EC 2.1.2.11). Catalysed by 3-methyl-2-oxobutanoate hydroxymethyltransferase: SJPD1_0513.
(3) 2-Dehydropantoate <=> (R)-Pantoate. (R)-Pantoate + NADP+ <=> 2-Dehydropantoate + NADPH + H+ (R02472, EC 1.1.1.169). Catalysed by 2-dehydropantoate 2-reductase: SJPD1_1697.
(4) New starting compound: L-Aspartate <=> beta-Alanine. L-Aspartate <=> beta-Alanine + CO2 (R00489, EC 4.1.1.11). Catalysed by aspartate 1-decarboxylase: SJPD1_2409.
(5) (R)-Pantoate + beta-Alanine <=> Pantothenate. ATP + (R)-Pantoate + beta-Alanine <=> AMP + Diphosphate + Pantothenate (R02473, EC 6.3.2.1). Catalysed by pantoate--beta-alanine ligase: SJPD1_0546.

Leucine biosynthesis, 2-oxoisovalerate => 2-oxoisocaproate (module M00432, complete in this genome)
(1) 3-Methyl-2-oxobutanoic acid + Acetyl-CoA <=> alpha-Isopropylmalate. alpha-Isopropylmalate + CoA <=> Acetyl-CoA + 3-Methyl-2-oxobutanoic acid + H2O (R01213, EC 2.3.3.13). Catalysed by 2-isopropylmalate synthase: SJPD1_0917, SJPD1_2215.
(2) alpha-Isopropylmalate <=> (2R,3S)-3-Isopropylmalate. alpha-Isopropylmalate <=> 2-Isopropylmaleate + H2O (R03968, EC 4.2.1.33). Catalysed by 3-isopropylmalate/(R)-2-methylmalate dehydratase large subunit: SJPD1_0014, SJPD1_2834; 3-isopropylmalate/(R)-2-methylmalate dehydratase small subunit: SJPD1_0015, SJPD1_1892. Then: (2R,3S)-3-Isopropylmalate <=> 2-Isopropylmaleate + H2O (R04001, EC 4.2.1.33). Catalysed by 3-isopropylmalate/(R)-2-methylmalate dehydratase large subunit: SJPD1_0014, SJPD1_2834; 3-isopropylmalate/(R)-2-methylmalate dehydratase small subunit: SJPD1_0015, SJPD1_1892.
(3) (2R,3S)-3-Isopropylmalate => 4-Methyl-2-oxopentanoate. (2R,3S)-3-Isopropylmalate + NAD+ <=> (2S)-2-Isopropyl-3-oxosuccinate + NADH + H+ (R04426, EC 1.1.1.85). Catalysed by 3-isopropylmalate dehydrogenase: SJPD1_1891. Then: 4-Methyl-2-oxopentanoate + CO2 <=> (2S)-2-Isopropyl-3-oxosuccinate (R01652). Non-enzymatic.

dTDP-L-Rha biosynthesis, Glc-1P => dTDP-L-Rha (module M00793, complete in this genome)
(1) D-Glucose 1-phosphate <=> dTDP-glucose. dTTP + D-Glucose 1-phosphate <=> Diphosphate + dTDP-glucose (R02328, EC 2.7.7.24). Catalysed by glucose-1-phosphate thymidylyltransferase: SJPD1_2240.
(2) dTDP-glucose <=> dTDP-4-oxo-6-deoxy-D-glucose. dTDP-glucose <=> dTDP-4-oxo-6-deoxy-D-glucose + H2O (R06513, EC 4.2.1.46). Catalysed by dTDP-glucose 4,6-dehydratase: SJPD1_2239.
(3) dTDP-4-oxo-6-deoxy-D-glucose <=> dTDP-4-dehydro-beta-L-rhamnose (R06514, EC 5.1.3.13). Catalysed by dTDP-4-dehydrorhamnose 3,5-epimerase: SJPD1_2237.
(4) dTDP-4-dehydro-beta-L-rhamnose <=> dTDP-L-rhamnose. dTDP-L-rhamnose + NADP+ <=> dTDP-4-dehydro-beta-L-rhamnose + NADPH + H+ (R02777, EC 1.1.1.133). Catalysed by dTDP-4-dehydrorhamnose reductase: SJPD1_2236.

Cysteine biosynthesis, serine => cysteine (module M00021, complete in this genome)
(1) L-Serine <=> O-Acetyl-L-serine. L-Serine + Acetyl-CoA <=> O-Acetyl-L-serine + CoA (R00586, EC 2.3.1.30). Catalysed by serine O-acetyltransferase: SJPD1_1624.
(2) O-Acetyl-L-serine + Hydrogen sulfide <=> L-Cysteine. O-Acetyl-L-serine + Hydrogen sulfide <=> L-Cysteine + Acetate (R00897, EC 2.5.1.47). Catalysed by cysteine synthase: SJPD1_1693.

Riboflavin biosynthesis, plants and bacteria, GTP => riboflavin/FMN/FAD (module M00125, partly present)
(1) GTP <=> 2,5-Diamino-6-(5-phospho-D-ribosylamino)pyrimidin-4(3H)-one. GTP + 4 H2O <=> Formate + 2,5-Diamino-6-(5-phospho-D-ribosylamino)pyrimidin-4(3H)-one + 2 Orthophosphate (R00425, EC 3.5.4.25). Catalysed by GTP cyclohydrolase II: SJPD1_0492, SJPD1_1500; 3,4-dihydroxy 2-butanone 4-phosphate synthase / GTP cyclohydrolase II: SJPD1_1199, SJPD1_1501.
(2) 2,5-Diamino-6-(5-phospho-D-ribosylamino)pyrimidin-4(3H)-one <=> 5-Amino-6-(5'-phosphoribosylamino)uracil. 2,5-Diamino-6-(5-phospho-D-ribosylamino)pyrimidin-4(3H)-one + H2O <=> 5-Amino-6-(5'-phosphoribosylamino)uracil + Ammonia (R03459, EC 3.5.4.26). Catalysed by diaminohydroxyphosphoribosylaminopyrimidine deaminase / 5-amino-6-(5-phosphoribosylamino)uracil reductase: SJPD1_0294.
(3) 5-Amino-6-(5'-phosphoribosylamino)uracil <=> 5-Amino-6-(5'-phospho-D-ribitylamino)uracil. 5-Amino-6-(5'-phospho-D-ribitylamino)uracil + NADP+ <=> 5-Amino-6-(5'-phosphoribosylamino)uracil + NADPH + H+ (R03458, EC 1.1.1.193). Catalysed by diaminohydroxyphosphoribosylaminopyrimidine deaminase / 5-amino-6-(5-phosphoribosylamino)uracil reductase: SJPD1_0294.
(4) 5-Amino-6-(5'-phospho-D-ribitylamino)uracil <=> 5-Amino-6-(1-D-ribitylamino)uracil. Reaction R07280. No gene is listed for this step.
(5) New starting compound: D-Ribulose 5-phosphate <=> L-3,4-Dihydroxybutan-2-one 4-phosphate. D-Ribulose 5-phosphate <=> L-3,4-Dihydroxybutan-2-one 4-phosphate + Formate (R07281, EC 4.1.99.12). Catalysed by 3,4-dihydroxy 2-butanone 4-phosphate synthase: SJPD1_0333; 3,4-dihydroxy 2-butanone 4-phosphate synthase / GTP cyclohydrolase II: SJPD1_1199, SJPD1_1501.
(6) 5-Amino-6-(1-D-ribitylamino)uracil + L-3,4-Dihydroxybutan-2-one 4-phosphate <=> 6,7-Dimethyl-8-(D-ribityl)lumazine. 5-Amino-6-(1-D-ribitylamino)uracil + L-3,4-Dihydroxybutan-2-one 4-phosphate <=> 6,7-Dimethyl-8-(D-ribityl)lumazine + 2 H2O + Orthophosphate (R04457, EC 2.5.1.78). Catalysed by 6,7-dimethyl-8-ribityllumazine synthase: SJPD1_1502, SJPD1_2205.
(7) 6,7-Dimethyl-8-(D-ribityl)lumazine <=> Riboflavin. 2 6,7-Dimethyl-8-(D-ribityl)lumazine <=> Riboflavin + 5-Amino-6-(1-D-ribitylamino)uracil (R00066, EC 2.5.1.9). Catalysed by riboflavin synthase: SJPD1_2266.
(8) Riboflavin <=> FMN. ATP + Riboflavin <=> ADP + FMN (R00549, EC 2.7.1.26). Catalysed by riboflavin kinase / FMN adenylyltransferase: SJPD1_1731.
(9) FMN <=> FAD. ATP + FMN <=> Diphosphate + FAD (R00161, EC 2.7.7.2). Catalysed by riboflavin kinase / FMN adenylyltransferase: SJPD1_1731.

C5 isoprenoid biosynthesis, non-mevalonate pathway (module M00096, partly present)
(1) D-Glyceraldehyde 3-phosphate + Pyruvate <=> 1-Deoxy-D-xylulose 5-phosphate. Pyruvate + D-Glyceraldehyde 3-phosphate <=> 1-Deoxy-D-xylulose 5-phosphate + CO2 (R05636, EC 2.2.1.7). Catalysed by 1-deoxy-D-xylulose-5-phosphate synthase: SJPD1_0257.
(2) 1-Deoxy-D-xylulose 5-phosphate <=> 2-C-Methyl-D-erythritol 4-phosphate. 2-C-Methyl-D-erythritol 4-phosphate + NADP+ <=> 1-Deoxy-D-xylulose 5-phosphate + NADPH + H+ (R05688, EC 1.1.1.267). Catalysed by 1-deoxy-D-xylulose-5-phosphate reductoisomerase: SJPD1_2824.
(3) 2-C-Methyl-D-erythritol 4-phosphate <=> 4-(Cytidine 5'-diphospho)-2-C-methyl-D-erythritol. 2-C-Methyl-D-erythritol 4-phosphate + CTP <=> 4-(Cytidine 5'-diphospho)-2-C-methyl-D-erythritol + Diphosphate (R05633, EC 2.7.7.60). Catalysed by 2-C-methyl-D-erythritol 4-phosphate cytidylyltransferase / 2-C-methyl-D-erythritol 2,4-cyclodiphosphate synthase: SJPD1_2162.
(4) 4-(Cytidine 5'-diphospho)-2-C-methyl-D-erythritol <=> 2-Phospho-4-(cytidine 5'-diphospho)-2-C-methyl-D-erythritol. 4-(Cytidine 5'-diphospho)-2-C-methyl-D-erythritol + ATP <=> 2-Phospho-4-(cytidine 5'-diphospho)-2-C-methyl-D-erythritol + ADP (R05634, EC 2.7.1.148). Catalysed by 4-diphosphocytidyl-2-C-methyl-D-erythritol kinase: SJPD1_2017.
(5) 2-Phospho-4-(cytidine 5'-diphospho)-2-C-methyl-D-erythritol <=> 2-C-Methyl-D-erythritol 2,4-cyclodiphosphate. 2-Phospho-4-(cytidine 5'-diphospho)-2-C-methyl-D-erythritol <=> 2-C-Methyl-D-erythritol 2,4-cyclodiphosphate + CMP (R05637, EC 4.6.1.12). Catalysed by 2-C-methyl-D-erythritol 4-phosphate cytidylyltransferase / 2-C-methyl-D-erythritol 2,4-cyclodiphosphate synthase: SJPD1_2162.
(6) 2-C-Methyl-D-erythritol 2,4-cyclodiphosphate <=> 1-Hydroxy-2-methyl-2-butenyl 4-diphosphate. 2-C-Methyl-D-erythritol 2,4-cyclodiphosphate + 2 Reduced ferredoxin <=> 1-Hydroxy-2-methyl-2-butenyl 4-diphosphate + H2O + 2 Oxidized ferredoxin (R08689, EC 1.17.7.1). Catalysed by (E)-4-hydroxy-3-methylbut-2-enyl-diphosphate synthase: SJPD1_1981. Alternatively: 1-Hydroxy-2-methyl-2-butenyl 4-diphosphate + H2O + Oxidized flavodoxin <=> 2-C-Methyl-D-erythritol 2,4-cyclodiphosphate + Reduced flavodoxin (R10859, EC 1.17.7.3). Catalysed by (E)-4-hydroxy-3-methylbut-2-enyl-diphosphate synthase: SJPD1_1981.
(7) 1-Hydroxy-2-methyl-2-butenyl 4-diphosphate <=> Isopentenyl diphosphate. 1-Hydroxy-2-methyl-2-butenyl 4-diphosphate + 2 Reduced ferredoxin + 2 H+ <=> Isopentenyl diphosphate + 2 Oxidized ferredoxin + H2O (R05884, EC 1.17.7.4). Catalysed by 4-hydroxy-3-methylbut-2-en-1-yl diphosphate reductase: SJPD1_0729.
(8) Isopentenyl diphosphate <=> Dimethylallyl diphosphate. Reaction R01123. No gene is listed for this step.

Lysine biosynthesis, DAP aminotransferase pathway, aspartate => lysine (module M00527, partly present)
(1) L-Aspartate <=> 4-Phospho-L-aspartate. Reaction R00480 (SJPD1_1739), as in step 1 of module M00018.
(2) 4-Phospho-L-aspartate <=> L-Aspartate 4-semialdehyde. Reaction R02291 (SJPD1_0367), as in step 2 of module M00018.
(3) L-Aspartate 4-semialdehyde <=> (2S,4S)-4-Hydroxy-2,3,4,5-tetrahydrodipicolinate. L-Aspartate 4-semialdehyde + Pyruvate <=> (2S,4S)-4-Hydroxy-2,3,4,5-tetrahydrodipicolinate + H2O (R10147, EC 4.3.3.7). Catalysed by 4-hydroxy-tetrahydrodipicolinate synthase: SJPD1_1447.
(4) (2S,4S)-4-Hydroxy-2,3,4,5-tetrahydrodipicolinate <=> 2,3,4,5-Tetrahydrodipicolinate. 2,3,4,5-Tetrahydrodipicolinate + NAD+ + H2O <=> (2S,4S)-4-Hydroxy-2,3,4,5-tetrahydrodipicolinate + NADH + H+ (R04198, EC 1.17.1.8). Catalysed by 4-hydroxy-tetrahydrodipicolinate reductase: SJPD1_0206. Alternatively: 2,3,4,5-Tetrahydrodipicolinate + NADP+ + H2O <=> (2S,4S)-4-Hydroxy-2,3,4,5-tetrahydrodipicolinate + NADPH + H+ (R04199, EC 1.17.1.8). Catalysed by 4-hydroxy-tetrahydrodipicolinate reductase: SJPD1_0206.
(5) 2,3,4,5-Tetrahydrodipicolinate <=> LL-2,6-Diaminoheptanedioate. Reaction R07613. No gene is listed for this step.
(6) LL-2,6-Diaminoheptanedioate <=> meso-2,6-Diaminoheptanedioate (R02735, EC 5.1.1.7). Catalysed by diaminopimelate epimerase: SJPD1_0106.
(7) meso-2,6-Diaminoheptanedioate <=> L-Lysine. meso-2,6-Diaminoheptanedioate <=> L-Lysine + CO2 (R00451, EC 4.1.1.20). Catalysed by diaminopimelate decarboxylase: SJPD1_0251.

Ornithine-ammonia cycle (module M00978, partly present)
(1) Ammonia <=> L-Glutamine. ATP + L-Glutamate + Ammonia <=> ADP + Orthophosphate + L-Glutamine (R00253, EC 6.3.1.2). Catalysed by glutamine synthetase: SJPD1_2049.
(2) L-Glutamine <=> Carbamoyl phosphate. 2 ATP + L-Glutamine + HCO3- + H2O <=> 2 ADP + Orthophosphate + L-Glutamate + Carbamoyl phosphate (R00575, EC 6.3.5.5). Catalysed by carbamoyl-phosphate synthase large subunit: SJPD1_0226; carbamoyl-phosphate synthase small subunit: SJPD1_2395.
(3) Carbamoyl phosphate <=> L-Citrulline. Carbamoyl phosphate + L-Ornithine <=> Orthophosphate + L-Citrulline (R01398, EC 2.1.3.3). Catalysed by ornithine carbamoyltransferase: SJPD1_0494.
(4) L-Citrulline <=> N-(L-Arginino)succinate. ATP + L-Citrulline + L-Aspartate <=> AMP + Diphosphate + N-(L-Arginino)succinate (R01954, EC 6.3.4.5). Catalysed by argininosuccinate synthase: SJPD1_1478.
(5) N-(L-Arginino)succinate <=> L-Arginine. N-(L-Arginino)succinate <=> Fumarate + L-Arginine (R01086, EC 4.3.2.1). Catalysed by argininosuccinate lyase: SJPD1_0724.
(6) L-Arginine <=> CO2 + Ammonia. Reaction R13308. No gene is listed for this step.

Glyoxylate cycle (module M00012, partly present)
(1) Acetyl-CoA + Oxaloacetate <=> Citrate. Citrate + CoA <=> Acetyl-CoA + H2O + Oxaloacetate (R00351, EC 2.3.3.1, 2.3.3.5). Catalysed by citrate synthase: SJPD1_2806; 2-methylcitrate synthase: SJPD1_1931.
(2) Citrate <=> cis-Aconitate. Citrate <=> cis-Aconitate + H2O (R01325, EC 4.2.1.3). Catalysed by aconitate hydratase 2 / 2-methylisocitrate dehydratase: SJPD1_1571.
(3) cis-Aconitate <=> Isocitrate. Isocitrate <=> cis-Aconitate + H2O (R01900, EC 4.2.1.3). Catalysed by aconitate hydratase 2 / 2-methylisocitrate dehydratase: SJPD1_1571.
(4) Isocitrate <=> Glyoxylate. Reaction R00479. No gene is listed for this step.
(5) Acetyl-CoA + Glyoxylate => (S)-Malate. Reaction R00472 or R00473 then R10612. No gene is listed for this step.
(6) (S)-Malate <=> Oxaloacetate. (S)-Malate + NAD+ <=> Oxaloacetate + NADH + H+ (R00342, EC 1.1.1.37). Catalysed by malate dehydrogenase: SJPD1_1421.

C10-C20 isoprenoid biosynthesis, bacteria (module M00364, partly present)
(1) Dimethylallyl diphosphate + Isopentenyl diphosphate <=> Geranyl diphosphate. Dimethylallyl diphosphate + Isopentenyl diphosphate <=> Diphosphate + Geranyl diphosphate (R01658, EC 2.5.1.1). Catalysed by farnesyl diphosphate synthase: SJPD1_2406.
(2) Geranyl diphosphate + Isopentenyl diphosphate <=> trans,trans-Farnesyl diphosphate. Geranyl diphosphate + Isopentenyl diphosphate <=> Diphosphate + trans,trans-Farnesyl diphosphate (R02003, EC 2.5.1.10). Catalysed by farnesyl diphosphate synthase: SJPD1_2406.
(3) trans,trans-Farnesyl diphosphate + Isopentenyl diphosphate <=> Geranylgeranyl diphosphate. Reaction R02061. No gene is listed for this step.

Further reactions
* trans-Anhydromevalonate 5-phosphate <=> Isopentenyl phosphate. trans-Anhydromevalonate 5-phosphate <=> Isopentenyl phosphate + CO2 (R12895, EC 4.1.1.126). Catalysed by flavin prenyltransferase: SJPD1_1629.
* 2-Phosphoglycolate <=> Glycolate. 2-Phosphoglycolate + H2O <=> Glycolate + Orthophosphate (R01334, EC 3.1.3.18). Catalysed by phosphoglycolate phosphatase: SJPD1_1417, SJPD1_2362, SJPD1_2404.
* Glycolate + Oxygen <=> Glyoxylate + Hydrogen peroxide (R00475, EC 1.1.3.15). Catalysed by glycolate dehydrogenase FAD-linked subunit: SJPD1_1977; glycolate dehydrogenase iron-sulfur subunit: SJPD1_0497.
* Glyoxylate + L-Glutamate <=> 2-Oxoglutarate + Glycine. Glycine + 2-Oxoglutarate <=> Glyoxylate + L-Glutamate (R00372, EC 2.6.1.-). Catalysed by 2-aminoadipate transaminase: SJPD1_2031.
* Glycine <=> L-Serine. 5,10-Methylenetetrahydrofolate + Glycine + H2O <=> Tetrahydrofolate + L-Serine (R00945, EC 2.1.2.1). Catalysed by glycine hydroxymethyltransferase: SJPD1_0691, SJPD1_1102.
* 1,4-Dihydroxy-2-naphthoate + all-trans-Polyprenyl diphosphate <=> Demethylmenaquinol. all-trans-Polyprenyl diphosphate + 1,4-Dihydroxy-2-naphthoate <=> Demethylmenaquinol + Diphosphate + CO2 (R10757, EC 2.5.1.74). Catalysed by 1,4-dihydroxy-2-naphthoate polyprenyltransferase: SJPD1_0865.
* Demethylmenaquinol <=> Menaquinol. Demethylmenaquinol + S-Adenosyl-L-methionine <=> Menaquinol + S-Adenosyl-L-homocysteine (R09736, EC 2.1.1.163). Catalysed by demethylmenaquinone methyltransferase / 2-methoxy-6-polyprenyl-1,4-benzoquinol methylase: SJPD1_0325.
* 4-Hydroxybenzoate + all-trans-Polyprenyl diphosphate <=> 4-Hydroxy-3-polyprenylbenzoate. all-trans-Polyprenyl diphosphate + 4-Hydroxybenzoate <=> 4-Hydroxy-3-polyprenylbenzoate + Diphosphate (R05000, EC 2.5.1.39). Catalysed by 4-hydroxybenzoate polyprenyltransferase: SJPD1_0187.
* 4-Hydroxy-3-polyprenylbenzoate <=> 2-Polyprenylphenol. 2-Polyprenylphenol + CO2 <=> 4-Hydroxy-3-polyprenylbenzoate (R04985, EC 4.1.1.98). Catalysed by 4-hydroxy-3-polyprenylbenzoate decarboxylase: SJPD1_1682; flavin prenyltransferase: SJPD1_1629.
* 2-Methoxy-6-all-trans-polyprenyl-1,4-benzoquinol <=> 5-Methoxy-2-methyl-3-(all-trans-polyprenyl)benzene-1,4-diol. S-Adenosyl-L-methionine + 2-Methoxy-6-all-trans-polyprenyl-1,4-benzoquinol <=> S-Adenosyl-L-homocysteine + 5-Methoxy-2-methyl-3-(all-trans-polyprenyl)benzene-1,4-diol (R09737, EC 2.1.1.201). Catalysed by demethylmenaquinone methyltransferase / 2-methoxy-6-polyprenyl-1,4-benzoquinol methylase: SJPD1_0325.
* 3,4-Dihydroxy-L-phenylalanine <=> 4,5-seco-Dopa. 3,4-Dihydroxy-L-phenylalanine + Oxygen <=> 4,5-seco-Dopa (R08836, EC 1.13.11.-). Catalysed by 4,5-DOPA dioxygenase extradiol: SJPD1_2323.
* D-Mannose 6-phosphate <=> D-Mannose 1-phosphate (R01818, EC 5.4.2.8). Catalysed by phosphomannomutase / phosphoglucomutase: SJPD1_2241.
* Anthraniloyl-CoA <=> 2-Methylquinolin-4-ol. Anthraniloyl-CoA + 2 Malonyl-CoA <=> 2-Methylquinolin-4-ol + 3 CO2 + 3 CoA (R12049, EC 2.3.1.-). Catalysed by acyl carrier protein: SJPD1_2279, SJPD1_2620.
* Indoleglycerol phosphate <=> Indole. Indoleglycerol phosphate <=> Indole + D-Glyceraldehyde 3-phosphate (R02340, EC 4.2.1.20). Catalysed by tryptophan synthase alpha chain: SJPD1_0515; tryptophan synthase beta chain: SJPD1_1129, SJPD1_2128.
* L-Methionine <=> S-Adenosyl-L-methionine. Orthophosphate + Diphosphate + S-Adenosyl-L-methionine <=> ATP + L-Methionine + H2O (R00177, EC 2.5.1.6). Catalysed by S-adenosylmethionine synthetase: SJPD1_2010.
* Chorismate <=> Prephenate (R01715, EC 5.4.99.5). Catalysed by chorismate mutase / prephenate dehydratase: SJPD1_0252.
